Glyoxylate and dicarboxylate metabolism in Pseudomonas putida KT2440
Subsystem of iJN1463_naringenin_corrected (SBGlab/introduccion_a_FLYCOP), a genome-scale metabolic model of Pseudomonas putida KT2440. It holds 4 reactions and 5 genes.
The model file names no subsystems; reactions are grouped by the subsystem or pathway that their identifiers have in BiGG, VMH, KEGG or MetaCyc, so a group may be only a fragment of its pathway.

reaction | equation | compartment | EC | gene rule | PMID
GLYCTO1: Glycolate oxidase | Glycolate + O2 -> Glyoxylate + Hydrogen peroxide | cytosol | 1.1.3.15 | PP_3745 and PP_3746 and PP_3747 | -
GLXO3r: Glyoxylate dehydrogenase | Glyoxylate + H2O + O2 -> H+ + Hydrogen peroxide + Oxalate | cytosol | 1.2.3.5 | - | -
GLYO1: Glycine oxidase | Glycine + H2O + O2 -> Glyoxylate + Hydrogen peroxide + Ammonium | cytosol | 1.4.3.19, 1.4.3.3 | PP_0612 | -
HBCHLR: (3R)-3-Hydroxybutanoyl-CoA hydro-lyase | (R)-3-Hydroxybutyryl-CoA <-> Crotonoyl-CoA + H2O | cytosol | 4.2.1.55 | PP_4817 | -

Genes: PP_3745, PP_3746, PP_3747, PP_0612, PP_4817